A KEGG organism pathway
Organism: Stutzerimonas stutzeri DSM 4166 (Prokaryotes > Bacteria > other Gammaproteobacteria > Stutzerimonas)
Projected from a reference pathway through KEGG orthologs, so not all of it need apply to this organism.

Reactions:
* UDP-N-acetyl-alpha-D-glucosamine => UDP-N-acetyl-3-(1-carboxyvinyl)-D-glucosamine. Phosphoenolpyruvate + UDP-N-acetyl-alpha-D-glucosamine <=> UDP-N-acetyl-3-(1-carboxyvinyl)-D-glucosamine + Orthophosphate (R00660, EC 2.5.1.7). Catalysed by UDP-N-acetylglucosamine 1-carboxyvinyltransferase: murA (PSTAA_1007).
* UDP-N-acetyl-3-(1-carboxyvinyl)-D-glucosamine => UDP-N-acetylmuramate. UDP-N-acetylmuramate + NAD+ <=> UDP-N-acetyl-3-(1-carboxyvinyl)-D-glucosamine + NADH + H+ (R03191, EC 1.3.1.98). Catalysed by UDP-N-acetylmuramate dehydrogenase: murB (PSTAA_2753).
* UDP-N-acetylmuramate => UDP-N-acetylmuramoyl-L-alanine. ATP + UDP-N-acetylmuramate + L-Alanine <=> ADP + Orthophosphate + UDP-N-acetylmuramoyl-L-alanine (R03193, EC 6.3.2.8). Catalysed by UDP-N-acetylmuramate--alanine ligase: murC (PSTAA_1044).
* UDP-N-acetylmuramoyl-L-alanine => UDP-N-acetylmuramoyl-L-alanyl-D-glutamate. ATP + UDP-N-acetylmuramoyl-L-alanine + D-Glutamate <=> ADP + Orthophosphate + UDP-N-acetylmuramoyl-L-alanyl-D-glutamate (R02783, EC 6.3.2.9). Catalysed by UDP-N-acetylmuramoylalanine--D-glutamate ligase: murD (PSTAA_1041).
* UDP-N-acetylmuramoyl-L-alanyl-gamma-D-glutamyl-L-lysine + D-Alanyl-D-alanine => UDPMurNAc(oyl-L-Ala-D-gamma-Glu-L-Lys-D-Ala-D-Ala). ATP + UDP-N-acetylmuramoyl-L-alanyl-gamma-D-glutamyl-L-lysine + D-Alanyl-D-alanine <=> ADP + Orthophosphate + UDPMurNAc(oyl-L-Ala-D-gamma-Glu-L-Lys-D-Ala-D-Ala) (R04573, EC 6.3.2.10). Catalysed by UDP-N-acetylmuramoyl-tripeptide--D-alanyl-D-alanine ligase: murF (PSTAA_1039).
* UDPMurNAc(oyl-L-Ala-D-gamma-Glu-L-Lys-D-Ala-D-Ala) + di-trans,poly-cis-Undecaprenyl phosphate => MurAc(oyl-L-Ala-D-gamma-Glu-L-Lys-D-Ala-D-Ala)-diphospho-undecaprenol. UDPMurNAc(oyl-L-Ala-D-gamma-Glu-L-Lys-D-Ala-D-Ala) + di-trans,poly-cis-Undecaprenyl phosphate <=> UMP + MurAc(oyl-L-Ala-D-gamma-Glu-L-Lys-D-Ala-D-Ala)-diphospho-undecaprenol (R05629, EC 2.7.8.13). Catalysed by phospho-N-acetylmuramoyl-pentapeptide-transferase: mraY (PSTAA_1040).
* MurAc(oyl-L-Ala-D-gamma-Glu-L-Lys-D-Ala-D-Ala)-diphospho-undecaprenol => Undecaprenyl-diphospho-N-acetylmuramoyl-(N-acetylglucosamine)-L-alanyl-gamma-D-glutamyl-L-lysyl-D-alanyl-D-alanine. MurAc(oyl-L-Ala-D-gamma-Glu-L-Lys-D-Ala-D-Ala)-diphospho-undecaprenol + UDP-N-acetyl-alpha-D-glucosamine <=> Undecaprenyl-diphospho-N-acetylmuramoyl-(N-acetylglucosamine)-L-alanyl-gamma-D-glutamyl-L-lysyl-D-alanyl-D-alanine + UDP (R05662, EC 2.4.1.227). Catalysed by UDP-N-acetylglucosamine--N-acetylmuramyl-(pentapeptide) pyrophosphoryl-undecaprenol N-acetylglucosamine transferase: murG (PSTAA_1043).
* UDP-N-acetylmuramoyl-L-alanyl-D-glutamate => UDP-N-acetylmuramoyl-L-alanyl-gamma-D-glutamyl-meso-2,6-diaminopimelate. ATP + UDP-N-acetylmuramoyl-L-alanyl-D-glutamate + meso-2,6-Diaminoheptanedioate <=> ADP + Orthophosphate + UDP-N-acetylmuramoyl-L-alanyl-gamma-D-glutamyl-meso-2,6-diaminopimelate (R02788, EC 6.3.2.13). Catalysed by UDP-N-acetylmuramoyl-L-alanyl-D-glutamate--2,6-diaminopimelate ligase: murE (PSTAA_1038).
* UDP-N-acetylmuramoyl-L-alanyl-gamma-D-glutamyl-meso-2,6-diaminopimelate + D-Alanyl-D-alanine => UDP-N-acetylmuramoyl-L-alanyl-D-glutamyl-6-carboxy-L-lysyl-D-alanyl-D-alanine. ATP + UDP-N-acetylmuramoyl-L-alanyl-gamma-D-glutamyl-meso-2,6-diaminopimelate + D-Alanyl-D-alanine <=> ADP + Orthophosphate + UDP-N-acetylmuramoyl-L-alanyl-D-glutamyl-6-carboxy-L-lysyl-D-alanyl-D-alanine (R04617, EC 6.3.2.10). Catalysed by UDP-N-acetylmuramoyl-tripeptide--D-alanyl-D-alanine ligase: murF.
* UDP-N-acetylmuramoyl-L-alanyl-D-glutamyl-6-carboxy-L-lysyl-D-alanyl-D-alanine + di-trans,poly-cis-Undecaprenyl phosphate => Undecaprenyl-diphospho-N-acetylmuramoyl-L-alanyl-D-glutamyl-meso-2,6-diaminopimeloyl-D-alanyl-D-alanine. UDP-N-acetylmuramoyl-L-alanyl-D-glutamyl-6-carboxy-L-lysyl-D-alanyl-D-alanine + di-trans,poly-cis-Undecaprenyl phosphate <=> UMP + Undecaprenyl-diphospho-N-acetylmuramoyl-L-alanyl-D-glutamyl-meso-2,6-diaminopimeloyl-D-alanyl-D-alanine (R05630, EC 2.7.8.13). Catalysed by phospho-N-acetylmuramoyl-pentapeptide-transferase: mraY.
* Undecaprenyl-diphospho-N-acetylmuramoyl-L-alanyl-D-glutamyl-meso-2,6-diaminopimeloyl-D-alanyl-D-alanine => Undecaprenyl-diphospho-N-acetylmuramoyl-(N-acetylglucosamine)-L-alanyl-D-glutamyl-meso-2,6-diaminopimeloyl-D-alanyl-D-alanine. Undecaprenyl-diphospho-N-acetylmuramoyl-L-alanyl-D-glutamyl-meso-2,6-diaminopimeloyl-D-alanyl-D-alanine + UDP-N-acetyl-alpha-D-glucosamine <=> Undecaprenyl-diphospho-N-acetylmuramoyl-(N-acetylglucosamine)-L-alanyl-D-glutamyl-meso-2,6-diaminopimeloyl-D-alanyl-D-alanine + UDP (R05032, EC 2.4.1.227). Catalysed by UDP-N-acetylglucosamine--N-acetylmuramyl-(pentapeptide) pyrophosphoryl-undecaprenol N-acetylglucosamine transferase: murG.
* UDP-N-acetyl-3-(1-carboxyvinyl)-D-glucosamine => UDP-N-acetylmuramate. UDP-N-acetylmuramate + NADP+ <=> UDP-N-acetyl-3-(1-carboxyvinyl)-D-glucosamine + NADPH + H+ (R03192, EC 1.3.1.98). Catalysed by UDP-N-acetylmuramate dehydrogenase: murB.
* D-Alanine <=> D-Alanyl-D-alanine. ATP + 2 D-Alanine <=> ADP + Orthophosphate + D-Alanyl-D-alanine (R01150, EC 6.3.2.4). Catalysed by D-alanine-D-alanine ligase: ddl (PSTAA_1045).
* trans,trans-Farnesyl diphosphate => di-trans,poly-cis-Undecaprenyl diphosphate. trans,trans-Farnesyl diphosphate + 8 Isopentenyl diphosphate <=> di-trans,poly-cis-Undecaprenyl diphosphate + 8 Diphosphate (R06447, EC 2.5.1.31). Catalysed by undecaprenyl diphosphate synthase: uppS (PSTAA_1564).
* di-trans,poly-cis-Undecaprenyl diphosphate => di-trans,poly-cis-Undecaprenyl phosphate. di-trans,poly-cis-Undecaprenyl diphosphate + H2O <=> di-trans,poly-cis-Undecaprenyl phosphate + Orthophosphate (R05627, EC 3.6.1.27). Catalysed by undecaprenyl-diphosphatase: PSTAA_2239, PSTAA_3139.

Other genes on the map:
* ponA (PSTAA_0608): penicillin-binding protein 1A [K05366; EC 2.4.99.28, 3.4.16.4]
* ftsI (PSTAA_1037): penicillin-binding protein 3 [K03587; EC 3.4.16.4]
* ftsW (PSTAA_1042): cell division protein FtsW [K03588; EC 2.4.99.28]
* dacB (PSTAA_2496): D-alanyl-D-alanine carboxypeptidase [K07259; EC 3.4.16.4, 3.4.21.-]
* mrcB (PSTAA_3425): penicillin-binding protein [K05365; EC 2.4.99.28, 3.4.16.4]
* dacA (PSTAA_3860): D-alanyl-D-alanine carboxypeptidase [K07258; EC 3.4.16.4]
* rodA (PSTAA_3863): rod-shape-determining protein RodA [K05837; EC 2.4.99.28]
* mrdA-2 (PSTAA_3864): penicillin-binding protein 2 [K05515; EC 3.4.16.4]
* mtgA (PSTAA_4137): monofunctional biosynthetic peptidoglycan transglycosylase [K03814; EC 2.4.99.28]

Compounds on the reference map, across all species:
UDP-N-acetyl-alpha-D-glucosamine; D-Alanine; trans,trans-Farnesyl diphosphate; UDP-N-acetylmuramoyl-L-alanyl-D-glutamate; D-Alanyl-D-alanine; UDP-N-acetylmuramate; UDP-N-acetylmuramoyl-L-alanine; di-trans,poly-cis-Undecaprenyl diphosphate; UDP-N-acetyl-3-(1-carboxyvinyl)-D-glucosamine; UDPMurNAc(oyl-L-Ala-D-gamma-Glu-L-Lys-D-Ala-D-Ala); MurAc(oyl-L-Ala-D-gamma-Glu-L-Lys-D-Ala-D-Ala)-diphospho-undecaprenol; UDP-N-acetylmuramoyl-L-alanyl-gamma-D-glutamyl-meso-2,6-diaminopimelate; UDP-N-acetylmuramoyl-L-alanyl-D-glutamyl-6-carboxy-L-lysyl-D-alanyl-D-alanine; UDP-N-acetylmuramoyl-L-alanyl-gamma-D-glutamyl-L-lysine; Undecaprenyl-diphospho-N-acetylmuramoyl-(N-acetylglucosamine)-L-alanyl-gamma-D-glutamyl-L-lysyl-D-alanyl-D-alanine; Undecaprenyl-diphospho-N-acetylmuramoyl-(N-acetylglucosamine)-L-alanyl-D-isoglutaminyl-L-lysyl-D-alanyl-D-alanine; Undecaprenyl-diphospho-N-acetylmuramoyl-(N-acetylglucosamine)-L-alanyl-D-isoglutaminyl-L-lysyl-(glycyl)5-D-alanyl-D-alanine; Crosslinked peptidoglycan; Undecaprenyl-diphospho-N-acetylmuramoyl-L-alanyl-D-glutamyl-meso-2,6-diaminopimeloyl-D-alanyl-D-alanine; Undecaprenyl-diphospho-N-acetylmuramoyl-(N-acetylglucosamine)-L-alanyl-D-glutamyl-meso-2,6-diaminopimeloyl-D-alanyl-D-alanine; Undecaprenyl-diphospho-N-acetylmuramoyl-(N-acetylglucosamine)-L-alanyl-D-isoglutaminyl-L-lysyl-(glycyl)-D-alanyl-D-alanine; Undecaprenyl-diphospho-N-acetylmuramoyl-(N-acetylglucosamine)-L-alanyl-D-isoglutaminyl-L-lysyl-(glycyl)3-D-alanyl-D-alanine; Undecaprenyl-diphospho-N-acetylmuramoyl-(N-acetylglucosamine)-L-alanyl-gamma-D-glutamyl-L-lysyl-(L-alanyl-L-alanyl)-D-alanyl-D-alanine; Undecaprenyl-diphospho-N-acetylmuramoyl-(N-acetylglucosamine)-L-alanyl-gamma-D-glutamyl-L-lysyl-(L-alanyl)-D-alanyl-D-alanine; di-trans,poly-cis-Undecaprenyl phosphate; di-trans,poly-cis-Undecaprenol; UDP-N-acetyl-alpha-D-muramoyl-L-alanyl-L-glutamate

Name of this pathway: Peptidoglycan biosynthesis - Stutzerimonas stutzeri DSM 4166
KEGG pathway psr00550
Class: Metabolism > Glycan biosynthesis and metabolism

Peptidoglycan is a macromolecule made of long aminosugar strands cross-linked by short peptides. It forms the cell wall in bacteria surrounding the cytoplasmic membrane. The glycan strands are typically comprised of repeating N-acetylglucosamine (GlcNAc) and N-acetylmuramic acid (MurNAc) disaccharides. Each MurNAc is linked to a peptide of three to five amino acid residues. Disaccharide subunits are first assembled on the cytoplasmic side of the bacterial membrane on a polyisoprenoid anchor (lipid I and II). Polymerization of disaccharide subunits by transglycosylases and cross-linking of glycan strands by transpeptidases occur on the other side of the membrane. Bacterial cell wall biosynthesis inhibitors form a major class of antibiotics.

Related pathways:
* D-Amino acid metabolism; Amino sugar and nucleotide sugar metabolism; Terpenoid backbone biosynthesis
